# Riboflavin metabolism - Flavobacterium psychrophilum V4-24
KEGG pathway fpw00740
Organism: Flavobacterium psychrophilum V4-24 (Prokaryotes > Bacteria > Bacteroidota > Flavobacterium)
Genes are placed on KEGG's reference pathway by orthology. The organism may not use every step.
Only part of this genome's gene assignments is listed here.
Class: Metabolism > Metabolism of cofactors and vitamins

[Riboflavin biosynthesis, plants and bacteria, GTP => riboflavin/FMN/FAD (module M00125, partly present)]
Step 1: GTP => 2,5-Diamino-6-(5-phospho-D-ribosylamino)pyrimidin-4(3H)-one. GTP + 4 H2O <=> Formate + 2,5-Diamino-6-(5-phospho-D-ribosylamino)pyrimidin-4(3H)-one + 2 Orthophosphate (R00425, EC 3.5.4.25). Catalysed by 3,4-dihydroxy 2-butanone 4-phosphate synthase / GTP cyclohydrolase II: IA04_07600.
Step 2: 2,5-Diamino-6-(5-phospho-D-ribosylamino)pyrimidin-4(3H)-one => 5-Amino-6-(5'-phosphoribosylamino)uracil. 2,5-Diamino-6-(5-phospho-D-ribosylamino)pyrimidin-4(3H)-one + H2O <=> 5-Amino-6-(5'-phosphoribosylamino)uracil + Ammonia (R03459, EC 3.5.4.26). Catalysed by diaminohydroxyphosphoribosylaminopyrimidine deaminase / 5-amino-6-(5-phosphoribosylamino)uracil reductase: IA04_09895.
Step 3: 5-Amino-6-(5'-phosphoribosylamino)uracil => 5-Amino-6-(5'-phospho-D-ribitylamino)uracil. 5-Amino-6-(5'-phospho-D-ribitylamino)uracil + NADP+ <=> 5-Amino-6-(5'-phosphoribosylamino)uracil + NADPH + H+ (R03458, EC 1.1.1.193). Catalysed by diaminohydroxyphosphoribosylaminopyrimidine deaminase / 5-amino-6-(5-phosphoribosylamino)uracil reductase: IA04_09895.
Step 4: 5-Amino-6-(5'-phospho-D-ribitylamino)uracil => 5-Amino-6-(1-D-ribitylamino)uracil. Reaction R07280.
Step 5: New starting compound: D-Ribulose 5-phosphate => L-3,4-Dihydroxybutan-2-one 4-phosphate. D-Ribulose 5-phosphate <=> L-3,4-Dihydroxybutan-2-one 4-phosphate + Formate (R07281, EC 4.1.99.12). Catalysed by 3,4-dihydroxy 2-butanone 4-phosphate synthase / GTP cyclohydrolase II: IA04_07600.
Step 6: 5-Amino-6-(1-D-ribitylamino)uracil + L-3,4-Dihydroxybutan-2-one 4-phosphate => 6,7-Dimethyl-8-(D-ribityl)lumazine. 5-Amino-6-(1-D-ribitylamino)uracil + L-3,4-Dihydroxybutan-2-one 4-phosphate <=> 6,7-Dimethyl-8-(D-ribityl)lumazine + 2 H2O + Orthophosphate (R04457, EC 2.5.1.78). Catalysed by 6,7-dimethyl-8-ribityllumazine synthase: IA04_09780.
Step 7: 6,7-Dimethyl-8-(D-ribityl)lumazine => Riboflavin. 2 6,7-Dimethyl-8-(D-ribityl)lumazine <=> Riboflavin + 5-Amino-6-(1-D-ribitylamino)uracil (R00066, EC 2.5.1.9). Catalysed by riboflavin synthase: IA04_11705.
Step 8: Riboflavin => FMN. ATP + Riboflavin <=> ADP + FMN (R00549, EC 2.7.1.26). Catalysed by riboflavin kinase / FMN adenylyltransferase: IA04_01055.
Step 9: FMN => FAD. ATP + FMN <=> Diphosphate + FAD (R00161, EC 2.7.7.2). Catalysed by riboflavin kinase / FMN adenylyltransferase: IA04_01055.
